A KEGG organism pathway
Organism: Treponema sp. OMZ 803 (Prokaryotes > Bacteria > Spirochaetota > Treponema)
Projected from a reference pathway through KEGG orthologs, so not all of it need apply to this organism.
Only part of this genome's gene assignments is listed here.

Reactions:
* Glycerol => sn-Glycerol 3-phosphate. ATP + Glycerol <=> ADP + sn-Glycerol 3-phosphate (R00847, EC 2.7.1.30). Catalysed by glycerol kinase: glpK (ABH09_02620).
* D-Glyceraldehyde <=> D-Glycerate. D-Glyceraldehyde + NAD+ + H2O <=> D-Glycerate + NADH + H+ (R01752, EC 1.2.1.3). Catalysed by aldehyde dehydrogenase (NAD+): ABH09_09970.

Name of this pathway: Glycerolipid metabolism - Treponema sp. OMZ 803
KEGG pathway trp00561
Class: Metabolism > Lipid metabolism
